A KEGG organism pathway
Organism: Alteromonas mediterranea DE1 (Prokaryotes > Bacteria > other Gammaproteobacteria > Alteromonas) (part 7 of 8)
Projected from a reference pathway through KEGG orthologs, so not all of it need apply to this organism.

[Further reactions]
  CMP <=> Cytosine. CMP + H2O <=> Cytosine + D-Ribose 5-phosphate (R00510, EC 3.2.2.10). Catalysed by pyrimidine/purine-5'-nucleotide nucleosidase: amad1_04755.
  Cytidine <=> Uridine. Cytidine + H2O <=> Uridine + Ammonia (R01878, EC 3.5.4.5). Catalysed by cytidine deaminase: amad1_10160.
  Cytidine <=> Cytosine. Cytidine + Orthophosphate <=> Cytosine + alpha-D-Ribose 1-phosphate (R02296, EC 2.4.2.2). Catalysed by purine/pyrimidine-nucleoside phosphorylase: amad1_05430.
  CMP <=> Cytidine. ATP + Cytidine <=> ADP + CMP (R00513, EC 2.7.1.48). Catalysed by uridine kinase: amad1_17440.
  CMP <=> Cytidine. UTP + Cytidine <=> UDP + CMP (R00516). Catalysed by uridine kinase: amad1_17440.
  CMP <=> Cytidine. GTP + Cytidine <=> GDP + CMP (R00517, EC 2.7.1.48). Catalysed by uridine kinase: amad1_17440.
  CMP <=> Cytidine. dATP + Cytidine <=> dADP + CMP (R01548). Catalysed by uridine kinase: amad1_17440.
  CMP <=> Cytidine. dGTP + Cytidine <=> dGDP + CMP (R02091). Catalysed by uridine kinase: amad1_17440.
  CMP <=> Cytidine. dCTP + Cytidine <=> dCDP + CMP (R02371). Catalysed by uridine kinase: amad1_17440.
  CMP <=> Cytidine. dUTP + Cytidine <=> dUDP + CMP (R02372). Catalysed by uridine kinase: amad1_17440.
  CDP <=> CMP. ATP + CMP <=> ADP + CDP (R00512, EC 2.7.4.25). Catalysed by CMP/dCMP kinase: amad1_11125.
  dCTP <=> dUTP. dCTP + H2O <=> dUTP + Ammonia (R02325, EC 3.5.4.13). Catalysed by dCTP deaminase: dcd (amad1_12490).
  dUDP <=> dUMP. ATP + dUMP <=> ADP + dUDP (R02098, EC 2.7.4.9). Catalysed by dTMP kinase: tmk.
  Glutaconyl-1-CoA <=> Crotonoyl-CoA. Glutaconyl-1-CoA <=> Crotonoyl-CoA + CO2 (R03028, EC 1.3.8.6, 7.2.4.5). Catalysed by carboxybiotin decarboxylase: amad1_05500.
  D-Lysine <=> 6-Amino-2-oxohexanoate. D-Lysine + 2-Oxo acid <=> 6-Amino-2-oxohexanoate + D-Amino acid (R02851, EC 2.6.1.21). Catalysed by D-alanine transaminase: amad1_11590.
  L-Serine <=> D-Serine (R00589, EC 5.1.1.10). Catalysed by amino-acid racemase: amad1_19865.
  L-Serine <=> Dehydroalanine. L-Serine <=> Dehydroalanine + H2O (R00590, EC 4.3.1.17). Catalysed by L-serine dehydratase: amad1_10605.
  L-Serine <=> 5,10-Methylenetetrahydromethanopterin. L-Serine + 5,6,7,8-Tetrahydromethanopterin <=> 5,10-Methylenetetrahydromethanopterin + Glycine + H2O (R09099, EC 2.1.2.1). Catalysed by glycine hydroxymethyltransferase: glyA.
  Chitobiose <=> N-Acetyl-D-glucosamine. Chitobiose + H2O <=> 2 N-Acetyl-D-glucosamine (R00022, EC 3.2.1.52). Catalysed by beta-N-acetylhexosaminidase: amad1_08340.
  Uroporphyrinogen I <=> Coproporphyrinogen I. Uroporphyrinogen I <=> Coproporphyrinogen I + 4 CO2 (R04972, EC 4.1.1.37). Catalysed by uroporphyrinogen decarboxylase: hemE.
  Heme <=> Heme O. Heme + H2O + trans,trans-Farnesyl diphosphate <=> Heme O + Diphosphate (R07411, EC 2.5.1.141). Catalysed by heme o synthase: amad1_19280, amad1_19895.
  Heme O <=> Heme A. Heme O + H2O + 2 Acceptor <=> Heme A + 2 Reduced acceptor (R07412, EC 1.17.99.9). Catalysed by heme a synthase: amad1_19900.
  L-Proline <=> Hydroxyproline. L-Proline + 2-Oxoglutarate + Oxygen <=> Hydroxyproline + Succinate + CO2 (R01252, EC 1.14.11.2). Catalysed by prolyl 4-hydroxylase: amad1_05610.
  Hydroxyproline <=> L-1-Pyrroline-3-hydroxy-5-carboxylate. Hydroxyproline + NAD+ <=> L-1-Pyrroline-3-hydroxy-5-carboxylate + NADH + H+ (R03291, EC 1.5.1.2). Catalysed by pyrroline-5-carboxylate reductase: amad1_15300.
  Hydroxyproline <=> L-1-Pyrroline-3-hydroxy-5-carboxylate. Hydroxyproline + NADP+ <=> L-1-Pyrroline-3-hydroxy-5-carboxylate + NADPH + H+ (R03293, EC 1.5.1.2). Catalysed by pyrroline-5-carboxylate reductase: amad1_15300.
  alpha-D-Ribose 1-phosphate <=> D-Ribose 5-phosphate (R01057, EC 5.4.2.2). Catalysed by phosphoglucomutase: amad1_07830.
  UMP <=> UTP. UTP + H2O <=> UMP + Diphosphate (R00662, EC 3.6.1.9, 3.6.1.-). Catalysed by nucleoside triphosphate diphosphatase: amad1_03755; nucleoside triphosphate pyrophosphatase: amad1_01300; UTP pyrophosphatase: amad1_07055.
  UMP <=> Uracil. UMP + Diphosphate <=> Uracil + 5-Phospho-alpha-D-ribose 1-diphosphate (R00966, EC 2.4.2.9). Catalysed by uracil phosphoribosyltransferase: amad1_14280.
  UMP <=> Uridine. UTP + Uridine <=> UDP + UMP (R00967). Catalysed by uridine kinase: amad1_17440.
  UMP <=> Uridine. GTP + Uridine <=> GDP + UMP (R00968, EC 2.7.1.48). Catalysed by uridine kinase: amad1_17440.
  UMP <=> Uridine. ITP + Uridine <=> IDP + UMP (R00970). Catalysed by uridine kinase: amad1_17440.
  UMP <=> Uridine. dGTP + Uridine <=> dGDP + UMP (R01880). Catalysed by uridine kinase: amad1_17440.
  UMP <=> Uridine. dTTP + Uridine <=> dTDP + UMP (R02097). Catalysed by uridine kinase: amad1_17440.
  UMP <=> Uridine. dCTP + Uridine <=> dCDP + UMP (R02327). Catalysed by uridine kinase: amad1_17440.
  UMP <=> Uridine. dUTP + Uridine <=> dUDP + UMP (R02332). Catalysed by uridine kinase: amad1_17440.
  UMP <=> Uracil. UMP + H2O <=> Uracil + D-Ribose 5-phosphate (R12955, EC 3.2.2.10). Catalysed by pyrimidine/purine-5'-nucleotide nucleosidase: amad1_04755.
  Riboflavin <=> FMN. FMN + H2O <=> Riboflavin + Orthophosphate (R00548, EC 3.1.3.102, 3.1.3.2). Catalysed by tartrate-resistant acid phosphatase type 5: amad1_08900; FMN hydrolase / 5-amino-6-(5-phospho-D-ribitylamino)uracil phosphatase: amad1_00985.
  Thiamin diphosphate <=> Thiamin monophosphate. Thiamin diphosphate + H2O <=> Thiamin monophosphate + Orthophosphate (R00615, EC 3.6.1.-). Catalysed by ribosome biogenesis GTPase / thiamine phosphate phosphatase: amad1_02500.
  Thiamin diphosphate <=> Thiamin triphosphate. Thiamin diphosphate + ADP <=> Thiamin triphosphate + AMP (R11319, EC 2.7.4.3). Catalysed by adenylate kinase: amad1_13140.
  Inositol 1-phosphate <=> myo-Inositol. Inositol 1-phosphate + H2O <=> myo-Inositol + Orthophosphate (R01185, EC 3.1.3.25). Catalysed by myo-inositol-1(or 4)-monophosphatase: amad1_13835.
  Menaquinone <=> Menaquinol. Menaquinone + H+ + NADH <=> Menaquinol + NAD+ (R02964, EC 1.6.5.2). Catalysed by NAD(P)H dehydrogenase (quinone): amad1_11235.
  4-Hydroxybenzaldehyde <=> 4-Cresol. 4-Cresol + 4 Oxidized azurin + H2O <=> 4-Hydroxybenzaldehyde + 4 Reduced azurin + 4 H+ (R02675, EC 1.17.9.1). Catalysed by 4-cresol dehydrogenase (hydroxylating) flavoprotein subunit: amad1_13995.
  2-Polyprenyl-6-methoxyphenol <=> 2-Polyprenyl-6-methoxy-1,4-benzoquinone. 2-Polyprenyl-6-methoxyphenol + Oxygen <=> 2-Polyprenyl-6-methoxy-1,4-benzoquinone + H2O (R08773, EC 1.14.13.-). Catalysed by 2-octaprenyl-6-methoxyphenol hydroxylase: amad1_14885.
  2-Polyprenyl-6-methoxy-1,4-benzoquinone <=> 2-Polyprenyl-3-methyl-6-methoxy-1,4-benzoquinone. 2-Polyprenyl-6-methoxy-1,4-benzoquinone + S-Adenosyl-L-methionine <=> 2-Polyprenyl-3-methyl-6-methoxy-1,4-benzoquinone + S-Adenosyl-L-homocysteine (R08774). Catalysed by demethylmenaquinone methyltransferase / 2-methoxy-6-polyprenyl-1,4-benzoquinol methylase: amad1_18125.
  2-Polyprenyl-3-methyl-6-methoxy-1,4-benzoquinone <=> 2-Polyprenyl-3-methyl-5-hydroxy-6-methoxy-1,4-benzoquinone. 2-Polyprenyl-3-methyl-6-methoxy-1,4-benzoquinone + Reduced acceptor + Oxygen <=> 2-Polyprenyl-3-methyl-5-hydroxy-6-methoxy-1,4-benzoquinone + Acceptor + H2O (R08775, EC 1.14.13.-). Catalysed by 3-demethoxyubiquinol 3-hydroxylase: amad1_07610; 3-demethoxyubiquinol 3-hydroxylase: amad1_09385.
  Links Ubiquinol and Ubiquinone. 2 Ubiquinol + Oxygen + 4 H+ <=> 2 Ubiquinone + 2 H2O + 4 H+ (R11325, EC 7.1.1.7). Catalysed by cytochrome bd ubiquinol oxidase subunit I: amad1_00455, amad1_16645, amad1_16795, amad1_18085; cytochrome bd ubiquinol oxidase subunit II: amad1_00450, amad1_16640, amad1_16800, amad1_18090.
  Links Ubiquinol and Ubiquinone. 2 Ubiquinol + Oxygen + 8 H+ <=> 2 Ubiquinone + 2 H2O + 8 H+ (R11335, EC 7.1.1.3). Catalysed by cytochrome o ubiquinol oxidase subunit II: amad1_19300; cytochrome o ubiquinol oxidase subunit I: amad1_19295.
  meso-2,6-Diaminoheptanedioate <=> UDP-N-acetylmuramoyl-L-alanyl-gamma-D-glutamyl-meso-2,6-diaminopimelate. ATP + UDP-N-acetylmuramoyl-L-alanyl-D-glutamate + meso-2,6-Diaminoheptanedioate <=> ADP + Orthophosphate + UDP-N-acetylmuramoyl-L-alanyl-gamma-D-glutamyl-meso-2,6-diaminopimelate (R02788, EC 6.3.2.13). Catalysed by UDP-N-acetylmuramoyl-L-alanyl-D-glutamate--2,6-diaminopimelate ligase: amad1_15125.
  UDP-N-acetylmuramoyl-L-alanyl-gamma-D-glutamyl-meso-2,6-diaminopimelate <=> UDP-N-acetylmuramoyl-L-alanyl-D-glutamyl-6-carboxy-L-lysyl-D-alanyl-D-alanine. ATP + UDP-N-acetylmuramoyl-L-alanyl-gamma-D-glutamyl-meso-2,6-diaminopimelate + D-Alanyl-D-alanine <=> ADP + Orthophosphate + UDP-N-acetylmuramoyl-L-alanyl-D-glutamyl-6-carboxy-L-lysyl-D-alanyl-D-alanine (R04617, EC 6.3.2.10). Catalysed by UDP-N-acetylmuramoyl-tripeptide--D-alanyl-D-alanine ligase: amad1_15120.
  UDP-N-acetylmuramoyl-L-alanyl-D-glutamyl-6-carboxy-L-lysyl-D-alanyl-D-alanine <=> Undecaprenyl-diphospho-N-acetylmuramoyl-L-alanyl-D-glutamyl-meso-2,6-diaminopimeloyl-D-alanyl-D-alanine. UDP-N-acetylmuramoyl-L-alanyl-D-glutamyl-6-carboxy-L-lysyl-D-alanyl-D-alanine + di-trans,poly-cis-Undecaprenyl phosphate <=> UMP + Undecaprenyl-diphospho-N-acetylmuramoyl-L-alanyl-D-glutamyl-meso-2,6-diaminopimeloyl-D-alanyl-D-alanine (R05630, EC 2.7.8.13). Catalysed by phospho-N-acetylmuramoyl-pentapeptide-transferase: amad1_15115.
  Undecaprenyl-diphospho-N-acetylmuramoyl-L-alanyl-D-glutamyl-meso-2,6-diaminopimeloyl-D-alanyl-D-alanine <=> Undecaprenyl-diphospho-N-acetylmuramoyl-(N-acetylglucosamine)-L-alanyl-D-glutamyl-meso-2,6-diaminopimeloyl-D-alanyl-D-alanine. Undecaprenyl-diphospho-N-acetylmuramoyl-L-alanyl-D-glutamyl-meso-2,6-diaminopimeloyl-D-alanyl-D-alanine + UDP-N-acetyl-alpha-D-glucosamine <=> Undecaprenyl-diphospho-N-acetylmuramoyl-(N-acetylglucosamine)-L-alanyl-D-glutamyl-meso-2,6-diaminopimeloyl-D-alanyl-D-alanine + UDP (R05032, EC 2.4.1.227). Catalysed by UDP-N-acetylglucosamine--N-acetylmuramyl-(pentapeptide) pyrophosphoryl-undecaprenol N-acetylglucosamine transferase: murG (amad1_15100).
  UDP-glucose <=> D-Glucose 1-phosphate. UDP-glucose + H2O <=> UMP + D-Glucose 1-phosphate (R00287, EC 3.6.1.9). Catalysed by nucleoside triphosphate diphosphatase: amad1_03755.
  Sucrose <=> D-Glucose 1-phosphate. Sucrose + Orthophosphate <=> D-Fructose + D-Glucose 1-phosphate (R00803, EC 2.4.1.7). Catalysed by sucrose phosphorylase: amad1_11310, amad1_12575.
  Sucrose <=> D-Fructose. Sucrose + Amylose <=> D-Fructose + Amylose (R01823, EC 2.4.1.4). Catalysed by amylosucrase: amad1_18640.
  alpha,alpha-Trehalose <=> D-Glucose. alpha,alpha-Trehalose + H2O <=> 2 D-Glucose (R00010, EC 3.2.1.28). Catalysed by alpha,alpha-trehalase: amad1_01890.
  UDP-glucose <=> Cellulose. UDP-glucose + Cellulose <=> UDP + Cellulose (R02889, EC 2.4.1.12). Catalysed by cellulose synthase (UDP-forming): amad1_17160.
  Cellobiose <=> D-Glucose. Cellobiose + H2O <=> 2 D-Glucose (R00306, EC 3.2.1.21). Catalysed by beta-glucosidase: amad1_18980, amad1_19790; beta-glucosidase: amad1_18990.
  Cellulose <=> Cellodextrin. Cellulose + H2O <=> Cellulose + Cellodextrin (R11307, EC 3.2.1.4). Catalysed by endoglucanase: amad1_19800.
  Cellodextrin <=> Cellobiose. Cellodextrin + (n-2) H2O <=> (n-2) D-Glucose + Cellobiose (R02887, EC 3.2.1.21). Catalysed by beta-glucosidase: amad1_18980, amad1_19790; beta-glucosidase: amad1_18990.
  Cellodextrin <=> Cellobiose (R11308, EC 3.2.1.4). Catalysed by endoglucanase: amad1_19800.
  beta-D-Glucoside <=> D-Glucose. beta-D-Glucoside + H2O <=> D-Glucose + ROH (R03527, EC 3.2.1.21). Catalysed by beta-glucosidase: amad1_18980, amad1_19790; beta-glucosidase: amad1_18990.
  D-Glucuronolactone <=> D-Glucarate. D-Glucuronolactone + NAD+ + 2 H2O <=> D-Glucarate + NADH + H+ (R02957, EC 1.2.1.3). Catalysed by aldehyde dehydrogenase (NAD+): amad1_02675.
  Indole-3-acetaldehyde <=> Indole-3-acetate. Indole-3-acetaldehyde + NAD+ + H2O <=> Indole-3-acetate + NADH + H+ (R02678, EC 1.2.1.3). Catalysed by aldehyde dehydrogenase (NAD+): amad1_02675.
  (Indol-3-yl)acetamide <=> Indole-3-acetate. (Indol-3-yl)acetamide + H2O <=> Indole-3-acetate + Ammonia (R03096, EC 3.5.1.4). Catalysed by amidase: amad1_08120, amad1_19425.
  L-Formylkynurenine <=> Formylanthranilate. L-Formylkynurenine + H2O <=> Formylanthranilate + L-Alanine (R03936, EC 3.7.1.3). Catalysed by kynureninase: amad1_08500.
  Anthranilate <=> L-Kynurenine. L-Kynurenine + H2O <=> Anthranilate + L-Alanine (R00987, EC 3.7.1.3). Catalysed by kynureninase: amad1_08500.
  3-Hydroxyanthranilate <=> Cinnavalininate. 2 3-Hydroxyanthranilate + 4 Oxygen <=> Cinnavalininate + 2 Superoxide + 2 Hydrogen peroxide + 2 H+ (R02670, EC 1.11.1.21, 1.11.1.6). Catalysed by catalase: amad1_02360, amad1_12590; catalase-peroxidase: amad1_16850.
  Nicotinate D-ribonucleotide <=> Deamino-NAD+. Deamino-NAD+ + H2O <=> AMP + Nicotinate D-ribonucleotide (R03004, EC 3.6.1.22, 3.6.1.9). Catalysed by NAD+ diphosphatase: amad1_18830; nucleoside triphosphate diphosphatase: amad1_03755.
  NAD+ <=> NADP+. ATP + NAD+ <=> ADP + NADP+ (R00104, EC 2.7.1.23). Catalysed by NAD+ kinase: amad1_07450.
  NAD+ <=> NADP+. NADPH + NAD+ <=> NADP+ + NADH (R00112, EC 1.6.1.1). Catalysed by NAD(P) transhydrogenase: amad1_16950.
  NAD+ <=> Nicotinamide. NAD+ + Histone N6-acetyl-L-lysine + H2O <=> Nicotinamide + Histone-L-lysine + O-Acetyl-ADP-ribose + H+ (R10633, EC 2.3.1.286). Catalysed by NAD-dependent protein deacetylase/lipoamidase: amad1_10950.
  NAD+ <=> Nicotinamide. NAD+ + Protein N6-acetyl-L-lysine + H2O <=> Nicotinamide + Protein lysine + O-Acetyl-ADP-ribose + H+ (R10634, EC 2.3.1.286). Catalysed by NAD-dependent protein deacetylase/lipoamidase: amad1_10950.
  NAD+ <=> NADP+. NADPH + NAD+ + H+ <=> NADP+ + NADH + H+ (R13176, EC 7.1.1.1). Catalysed by proton-translocating NAD(P)+ transhydrogenase subunit alpha: amad1_19200, amad1_19205; proton-translocating NAD(P)+ transhydrogenase subunit beta: amad1_19195.
  dGDP <=> dGTP. dGTP + Pyruvate <=> dGDP + Phosphoenolpyruvate (R01858, EC 2.7.1.40). Catalysed by pyruvate kinase: amad1_12180, amad1_12255, amad1_20340.
  dGDP <=> dGMP. ATP + dGMP <=> ADP + dGDP (R02090, EC 2.7.4.8). Catalysed by guanylate kinase: amad1_00705.
  dCDP <=> dCMP. ATP + dCMP <=> ADP + dCDP (R01665, EC 2.7.4.25). Catalysed by CMP/dCMP kinase: amad1_11125.
  4-Methyl-2-oxopentanoate <=> L-Leucine. L-Leucine + H2O + NAD+ <=> 4-Methyl-2-oxopentanoate + Ammonia + NADH + H+ (R01088, EC 1.4.1.9). Catalysed by leucine dehydrogenase: amad1_05575.
  Links Enzyme N6-(lipoyl)lysine + 4-Methyl-2-oxopentanoate and [Dihydrolipoyllysine-residue (2-methylpropanoyl)transferase] S-(3-methylbutanoyl)dihydrolipoyllysine. 4-Methyl-2-oxopentanoate + Enzyme N6-(lipoyl)lysine <=> [Dihydrolipoyllysine-residue (2-methylpropanoyl)transferase] S-(3-methylbutanoyl)dihydrolipoyllysine + CO2 (R01702, EC 1.2.4.4). Catalysed by 2-oxoisovalerate dehydrogenase E1 component subunit alpha: amad1_10640; 2-oxoisovalerate dehydrogenase E1 component subunit beta: amad1_10645.
  2-(alpha-D-Mannosyl)-3-phosphoglycerate <=> 2-O-(alpha-D-Mannosyl)-D-glycerate. 2-(alpha-D-Mannosyl)-3-phosphoglycerate + H2O <=> 2-O-(alpha-D-Mannosyl)-D-glycerate + Orthophosphate (R05790, EC 3.1.3.70). Catalysed by mannosyl-3-phosphoglycerate phosphatase: amad1_11300.
  L-Alanine <=> Pyruvate. L-Alanine + NAD+ + H2O <=> Pyruvate + Ammonia + NADH + H+ (R00396, EC 1.4.1.1). Catalysed by alanine dehydrogenase: amad1_11090.
  L-Alanine <=> D-Alanine (R00401, EC 5.1.1.1). Catalysed by alanine racemase: amad1_02720.
  4-Guanidinobutanamide <=> 4-Guanidinobutanoate. 4-Guanidinobutanamide + H2O <=> 4-Guanidinobutanoate + Ammonia (R03180, EC 3.5.1.4). Catalysed by amidase: amad1_08120, amad1_19425.
  L-Arginine <=> D-Arginine (R00567, EC 5.1.1.10). Catalysed by amino-acid racemase: amad1_19865.
  D-Arginine <=> 5-Guanidino-2-oxopentanoate. D-Arginine + 2-Oxo acid <=> 5-Guanidino-2-oxopentanoate + D-Amino acid (R02924, EC 2.6.1.21). Catalysed by D-alanine transaminase: amad1_11590.
  Indole <=> L-Tryptophan. L-Serine + Indole <=> L-Tryptophan + H2O (R00674, EC 4.2.1.20). Catalysed by tryptophan synthase alpha chain: amad1_07335; tryptophan synthase beta chain: amad1_07340.
  Pyridoxal phosphate <=> Pyridoxamine phosphate. Pyridoxamine phosphate + H2O + Oxygen <=> Pyridoxal phosphate + Ammonia + Hydrogen peroxide (R00277, EC 1.4.3.5). Catalysed by pyridoxamine 5'-phosphate oxidase: amad1_09140, amad1_13410.
  Thymine <=> Thymidine. Thymidine + Orthophosphate <=> Thymine + 2-Deoxy-D-ribose 1-phosphate (R01570, EC 2.4.2.2). Catalysed by purine/pyrimidine-nucleoside phosphorylase: amad1_05430.
  Thymidine <=> dTMP. ATP + Thymidine <=> ADP + dTMP (R01567, EC 2.7.1.21). Catalysed by thymidine kinase: amad1_14265.
  dTTP <=> dTMP. dTTP + H2O <=> dTMP + Diphosphate (R11323, EC 3.6.1.9, 3.6.1.-). Catalysed by nucleoside triphosphate diphosphatase: amad1_03755; nucleoside triphosphate pyrophosphatase: amad1_01300.
  dTMP <=> Thymine. dTMP + H2O <=> Thymine + 2-Deoxy-D-ribose 1-phosphate (R12956, EC 3.2.2.10). Catalysed by pyrimidine/purine-5'-nucleotide nucleosidase: amad1_04755.
  Thymidine <=> dTMP. dTMP + H2O <=> Thymidine + Orthophosphate (R01569, EC 3.1.3.89). Catalysed by 5'-deoxynucleotidase: amad1_11655, amad1_11710, amad1_12055.
  7,8-Diaminononanoate <=> 8-Amino-7-(carboxyamino)nonanoate. 7,8-Diaminononanoate + CO2 <=> 8-Amino-7-(carboxyamino)nonanoate (R12933, EC 6.3.3.3). Catalysed by dethiobiotin synthetase: amad1_07185.
  3-Hydroxypimeloyl-CoA <=> 3-Oxopimeloyl-CoA. 3-Hydroxypimeloyl-CoA + NAD+ <=> 3-Oxopimeloyl-CoA + NADH + H+ (R05305, EC 1.1.1.35). Catalysed by 3-hydroxyacyl-CoA dehydrogenase / enoyl-CoA hydratase / 3-hydroxybutyryl-CoA epimerase: fadJ; 3-hydroxyacyl-CoA dehydrogenase / enoyl-CoA hydratase / 3-hydroxybutyryl-CoA epimerase / enoyl-CoA isomerase: fadB; 3-hydroxyacyl-CoA dehydrogenase: amad1_09180.
  3-Oxopimeloyl-CoA <=> Glutaryl-CoA. 3-Oxopimeloyl-CoA + CoA <=> Glutaryl-CoA + Acetyl-CoA (R05586, EC 2.3.1.16). Catalysed by acetyl-CoA acyltransferase: amad1_09185, fadA, fadI.
  Biotin <=> Biotinyl-5'-AMP. ATP + Biotin <=> Diphosphate + Biotinyl-5'-AMP (R01074, EC 6.3.4.15). Catalysed by BirA family transcriptional regulator, biotin operon repressor / biotin---[acetyl-CoA-carboxylase] ligase: amad1_17575.
  Biotinyl-5'-AMP <=> Holo-[carboxylase]. Biotinyl-5'-AMP + Apo-[carboxylase] <=> AMP + Holo-[carboxylase] (R05145, EC 6.3.4.15). Catalysed by BirA family transcriptional regulator, biotin operon repressor / biotin---[acetyl-CoA-carboxylase] ligase: amad1_17575.
  Allantoate <=> (S)-Ureidoglycine. Allantoate + H2O <=> (S)-Ureidoglycine + Ammonia + CO2 (R02423, EC 3.5.3.9). Catalysed by allantoate deiminase: amad1_08100.
  HCO3- <=> CO2. HCO3- + H+ <=> CO2 + H2O (R10092, EC 4.2.1.1). Catalysed by carbonic anhydrase: amad1_05445.
  (S)-Ureidoglycine <=> Glycine. (S)-Ureidoglycine + Glyoxylate <=> Glycine + Oxalureate (R10908, EC 2.6.1.112). Catalysed by (S)-ureidoglycine---glyoxylate transaminase: amad1_08105.
  Maltose <=> D-Glucose. Amylose + n D-Glucose <=> n Maltose (R05196, EC 2.4.1.25). Catalysed by 4-alpha-glucanotransferase: malQ.
  7,8-Dihydrobiopterin <=> Biopterin. 7,8-Dihydrobiopterin + NADP+ <=> Biopterin + NADPH + H+ (R12644, EC 1.5.1.33). Catalysed by pteridine reductase: amad1_08155.
  Tetrahydrobiopterin <=> Biopterin. Tetrahydrobiopterin + 2 NADP+ <=> Biopterin + 2 NADPH + 2 H+ (R01812, EC 1.5.1.33). Catalysed by pteridine reductase: amad1_08155.
  Tetrahydrobiopterin <=> 4a-Hydroxytetrahydrobiopterin. L-Phenylalanine + Tetrahydrobiopterin + Oxygen <=> L-Tyrosine + 4a-Hydroxytetrahydrobiopterin (R07211, EC 1.14.16.1). Catalysed by phenylalanine-4-hydroxylase: phhA.
  4a-Hydroxytetrahydrobiopterin <=> Dihydrobiopterin. 4a-Hydroxytetrahydrobiopterin <=> Dihydrobiopterin + H2O (R04734, EC 4.2.1.96). Catalysed by 4a-hydroxytetrahydrobiopterin dehydratase: amad1_09255.
  Tetrahydrobiopterin <=> 7,8-Dihydrobiopterin. Tetrahydrobiopterin + NADP+ <=> 7,8-Dihydrobiopterin + NADPH + H+ (R11765, EC 1.5.1.3, 1.5.1.33). Catalysed by dihydrofolate reductase: amad1_02980; pteridine reductase: amad1_08155.
  Naringenin <=> Naringenin 7-O-beta-D-glucoside. Naringenin 7-O-beta-D-glucoside + H2O <=> Naringenin + beta-D-Glucose (R13081, EC 3.2.1.21). Catalysed by beta-glucosidase: amad1_18980, amad1_19790; beta-glucosidase: amad1_18990.
  (S)-4-Hydroxymandelonitrile <=> Dhurrin. Dhurrin + H2O <=> (S)-4-Hydroxymandelonitrile + beta-D-Glucose (R10035, EC 3.2.1.21). Catalysed by beta-glucosidase: amad1_18980, amad1_19790; beta-glucosidase: amad1_18990.
  Galactosylceramide <=> Sulfatide. Sulfatide + H2O <=> Galactosylceramide + Sulfate (R04856, EC 3.1.6.1). Catalysed by arylsulfatase: amad1_20215.
  Reduced FMN <=> Prenylated FMNH2. Dimethylallyl phosphate + Reduced FMN <=> Prenylated FMNH2 + Orthophosphate (R11225, EC 2.5.1.129). Catalysed by flavin prenyltransferase: amad1_01035.
  S-(Hydroxymethyl)glutathione <=> S-Formylglutathione. S-(Hydroxymethyl)glutathione + NAD+ <=> S-Formylglutathione + NADH + H+ (R06983, EC 1.1.1.284). Catalysed by S-(hydroxymethyl)glutathione dehydrogenase / alcohol dehydrogenase: amad1_15435.
  S-Formylglutathione <=> Formate. S-Formylglutathione + H2O <=> Formate + Glutathione (R00527, EC 3.1.2.12). Catalysed by S-formylglutathione hydrolase: amad1_17055.
  Molybdoenzyme molybdenum cofactor <=> Guanylyl molybdenum cofactor. Molybdoenzyme molybdenum cofactor + GTP <=> Guanylyl molybdenum cofactor + Diphosphate (R11581, EC 2.7.7.77). Catalysed by molybdenum cofactor guanylyltransferase: amad1_09025.
  Molybdoenzyme molybdenum cofactor <=> Cytidylyl molybdenum cofactor. Molybdoenzyme molybdenum cofactor + CTP <=> Cytidylyl molybdenum cofactor + Diphosphate (R11582, EC 2.7.7.76). Catalysed by molybdenum cofactor cytidylyltransferase: amad1_11330.
  5-Oxoproline <=> L-Glutamate. ATP + 5-Oxoproline + 2 H2O <=> ADP + Orthophosphate + L-Glutamate (R00251, EC 3.5.2.9). Catalysed by 5-oxoprolinase (ATP-hydrolysing) subunit A: amad1_11605.
  Propanoate <=> Propanoyl-CoA. ATP + Propanoate + CoA <=> AMP + Diphosphate + Propanoyl-CoA (R00925, EC 6.2.1.1, 6.2.1.17). Catalysed by acetyl-CoA synthetase: amad1_17525; propionyl-CoA synthetase: amad1_07520.
  Propanoate <=> Propanoyl phosphate. ATP + Propanoate <=> ADP + Propanoyl phosphate (R01353, EC 2.7.2.1). Catalysed by acetate kinase: amad1_07565, amad1_16660, amad1_16780.
  D-Tagatose 6-phosphate <=> D-Tagatose 1,6-bisphosphate. D-Tagatose 6-phosphate + ATP <=> D-Tagatose 1,6-bisphosphate + ADP (R03236, EC 2.7.1.11). Catalysed by 6-phosphofructokinase 1: amad1_10520.
  D-Tagatose 6-phosphate <=> D-Tagatose 1,6-bisphosphate. CTP + D-Tagatose 6-phosphate <=> CDP + D-Tagatose 1,6-bisphosphate (R03237, EC 2.7.1.11). Catalysed by 6-phosphofructokinase 1: amad1_10520.
  D-Tagatose 6-phosphate <=> D-Tagatose 1,6-bisphosphate. UTP + D-Tagatose 6-phosphate <=> UDP + D-Tagatose 1,6-bisphosphate (R03238, EC 2.7.1.11). Catalysed by 6-phosphofructokinase 1: amad1_10520.
  D-Tagatose 6-phosphate <=> D-Tagatose 1,6-bisphosphate. ITP + D-Tagatose 6-phosphate <=> IDP + D-Tagatose 1,6-bisphosphate (R03239, EC 2.7.1.11). Catalysed by 6-phosphofructokinase 1: amad1_10520.
  myo-Inositol 4-phosphate <=> myo-Inositol. myo-Inositol 4-phosphate + H2O <=> myo-Inositol + Orthophosphate (R01186, EC 3.1.3.25). Catalysed by myo-inositol-1(or 4)-monophosphatase: amad1_13835.
  Agmatine <=> N-Carbamoylputrescine. Agmatine + H2O <=> N-Carbamoylputrescine + Ammonia (R01416, EC 3.5.3.12). Catalysed by agmatine deiminase: amad1_18660.
  N-Carbamoylputrescine <=> Putrescine. N-Carbamoylputrescine + H2O <=> Putrescine + CO2 + Ammonia (R01152, EC 3.5.1.53). Catalysed by N-carbamoylputrescine amidase: amad1_18665.
  4-Aminobutyraldehyde <=> 4-Aminobutanoate. 4-Aminobutyraldehyde + NADP+ + H2O <=> 4-Aminobutanoate + NADPH + H+ (R01986, EC 1.2.1.3). Catalysed by aldehyde dehydrogenase (NAD+): amad1_02675.
  4-Aminobutyraldehyde <=> 4-Aminobutanoate. 4-Aminobutyraldehyde + NAD+ + H2O <=> 4-Aminobutanoate + NADH + H+ (R02549, EC 1.2.1.3). Catalysed by aldehyde dehydrogenase (NAD+): amad1_02675.
  Putrescine <=> N-Acetylputrescine. Acetyl-CoA + Putrescine <=> CoA + N-Acetylputrescine (R01154, EC 2.3.1.57). Catalysed by diamine N-acetyltransferase: amad1_12745.
  Agmatine <=> N1-[(S)-3-amino-3-carboxypropyl]agmatine. N1-[(S)-3-amino-3-carboxypropyl]agmatine + NADP+ + H2O <=> Agmatine + L-Aspartate 4-semialdehyde + NADPH + H+ (R13291, EC 1.5.1.55). Catalysed by carboxyaminopropylagmatine dehydrogenase: amad1_15540.
  N1-[(S)-3-amino-3-carboxypropyl]agmatine <=> N1-(3-Aminopropyl)agmatine. N1-[(S)-3-amino-3-carboxypropyl]agmatine <=> N1-(3-Aminopropyl)agmatine + CO2 (R13284, EC 4.1.1.127). Catalysed by carboxyaminopropylagmatine decarboxylase: amad1_15545.
  3,4-Dihydroxymandelaldehyde <=> 3,4-Dihydroxyphenylethyleneglycol. 3,4-Dihydroxyphenylethyleneglycol + NAD+ <=> 3,4-Dihydroxymandelaldehyde + NADH + H+ (R04880, EC 1.1.1.1). Catalysed by S-(hydroxymethyl)glutathione dehydrogenase / alcohol dehydrogenase: amad1_15435.
  L-Glutamate 5-semialdehyde <=> L-Glutamate. L-Glutamate 5-semialdehyde + NAD+ + H2O <=> L-Glutamate + NADH + H+ (R00245, EC 1.2.1.88). Catalysed by RHH-type transcriptional regulator, proline utilization regulon repressor / proline dehydrogenase / delta 1-pyrroline-5-carboxylate dehydrogenase: amad1_03040.
  3'-Phosphoadenylyl sulfate <=> Adenylyl sulfate. 3'-Phosphoadenylyl sulfate + H2O <=> Adenylyl sulfate + Orthophosphate (R00508, EC 3.1.3.7). Catalysed by 3'(2'), 5'-bisphosphate nucleotidase: amad1_06595, amad1_19620.
  Parapyruvate <=> Pyruvate. Parapyruvate <=> 2 Pyruvate (R00008, EC 4.1.3.17). Catalysed by 4-hydroxy-4-methyl-2-oxoglutarate aldolase: amad1_18590.
  UDP-L-arabinose <=> UDP-L-arabinofuranose (R09009, EC 5.4.99.9). Catalysed by UDP-galactopyranose mutase: amad1_05240.
  Arabinan <=> L-Arabinose. Arabinan + H2O <=> Arabinan + L-Arabinose (R01762, EC 3.2.1.55). Catalysed by alpha-L-arabinofuranosidase: amad1_19815.
  Lactose <=> alpha-D-Glucose + D-Galactose. Lactose + H2O <=> alpha-D-Glucose + D-Galactose (R01678, EC 3.2.1.23). Catalysed by beta-galactosidase: amad1_01155, lacZ (amad1_01335), amad1_16225.
  sn-Glycerol 3-phosphate <=> Glycerone phosphate. sn-Glycerol 3-phosphate + NAD+ <=> Glycerone phosphate + NADH + H+ (R00842, EC 1.1.1.94). Catalysed by glycerol-3-phosphate dehydrogenase (NAD(P)+): amad1_02450.
  sn-Glycerol 3-phosphate <=> Glycerone phosphate. sn-Glycerol 3-phosphate + NADP+ <=> Glycerone phosphate + NADPH + H+ (R00844, EC 1.1.1.94). Catalysed by glycerol-3-phosphate dehydrogenase (NAD(P)+): amad1_02450.
  sn-Glycerol 3-phosphate <=> Glycerol. ATP + Glycerol <=> ADP + sn-Glycerol 3-phosphate (R00847, EC 2.7.1.30). Catalysed by glycerol kinase: amad1_01170.
  sn-Glycerol 3-phosphate <=> Glycerone phosphate. sn-Glycerol 3-phosphate + FAD <=> Glycerone phosphate + FADH2 (R00848, EC 1.1.5.3). Catalysed by glycerol-3-phosphate dehydrogenase: glpD (amad1_01180).
  sn-Glycerol 3-phosphate <=> 1-Acyl-sn-glycerol 3-phosphate. Acyl phosphate + sn-Glycerol 3-phosphate <=> 1-Acyl-sn-glycerol 3-phosphate + Orthophosphate (R12241, EC 2.3.1.275). Catalysed by acyl phosphate:glycerol-3-phosphate acyltransferase: amad1_03500.
  1-Organyl-2-lyso-sn-glycero-3-phosphocholine <=> 1-Radyl-2-acyl-sn-glycero-3-phosphocholine. 1-Radyl-2-acyl-sn-glycero-3-phosphocholine + H2O <=> 1-Organyl-2-lyso-sn-glycero-3-phosphocholine + Carboxylate (R07387, EC 3.1.1.4). Catalysed by TAG lipase / steryl ester hydrolase / phospholipase A2 / LPA acyltransferase: amad1_12895.
  1,2-Diacyl-sn-glycerol <=> Phosphatidate. ATP + 1,2-Diacyl-sn-glycerol <=> ADP + Phosphatidate (R02240, EC 2.7.1.107). Catalysed by diacylglycerol kinase (ATP): amad1_01665, amad1_10830; diacylglycerol kinase (ATP): amad1_09875.
  N-Acetyl-D-glucosamine 6-phosphate <=> D-Glucosamine 6-phosphate. N-Acetyl-D-glucosamine 6-phosphate + H2O <=> D-Glucosamine 6-phosphate + Acetate (R02059, EC 3.5.1.25). Catalysed by N-acetylglucosamine-6-phosphate deacetylase: amad1_14840.
  N-Acetyl-D-glucosamine 6-phosphate <=> N-Acetylmuramic acid 6-phosphate. (R)-Lactate + N-Acetyl-D-glucosamine 6-phosphate <=> N-Acetylmuramic acid 6-phosphate + H2O (R08555, EC 4.2.1.126). Catalysed by N-acetylmuramic acid 6-phosphate etherase: amad1_02715.
  Phytic acid <=> D-myo-Inositol 1,2,4,5,6-pentakisphosphate. Phytic acid + H2O <=> D-myo-Inositol 1,2,4,5,6-pentakisphosphate + Orthophosphate (R03371, EC 3.1.3.8). Catalysed by 3-phytase: amad1_08895.

The pathway described above: Metabolic pathways - Alteromonas mediterranea DE1
KEGG pathway amaa01100
